Nucleotide interconversion in Enterococcus faecium E2039
Subsystem of AGORA2 Enterococcus faecium E2039, a genome-scale metabolic model of Enterococcus faecium E2039, version 2.01. It holds 57 reactions and 32 genes.

- AMP + ATP <-> 2 ADP in the cytosol. Adenylate Kinase (EC 2.7.4.3), encoded by 1138917.3.1058_17.peg.
- AMP + GTP <-> ADP + GDP in the cytosol. Adentylate Kinase (GTP) (EC 2.7.4.10, 2.7.4.4), encoded by 1138917.3.1058_17.peg.
- ATP -> 3,5-cyclic AMP(1-) + Diphosphate in the cytosol. Adenylate Cyclase (EC 4.6.1.1), encoded by OKA_RS15720 or OKA_RS15720.
- ADPribose + H2O -> AMP + 2 H+ + alpha-D-Ribose 5-phosphate in the cytosol. ADPribose Diphosphatase (EC 3.6.1.13), encoded by OKA_RS15135 or OKA_RS11600.
- H2O + adenosine 3,5-bismonophosphate(4-) -> AMP + phosphate in the cytosol. 3, 5-Bisphosphate Nucleotidase (EC 3.1.3.7, 3.1.3.97), no gene assigned.
- ATP + Cytidine -> ADP + CMP + H+ in the cytosol. ATPcytidine 5-Phosphotransferase (EC 2.7.1.213, 2.7.1.48), encoded by OKA_RS12305.
- Cytidine + GTP -> CMP + GDP + H+ in the cytosol. cytidine kinase (GTP) (EC 2.7.1.213, 2.7.1.48), encoded by OKA_RS12305.
- ATP + CMP <-> ADP + CDP in the cytosol. Cytidylate Kinase (CMP) (EC 2.7.4.14, 2.7.4.25), encoded by OKA_RS10730.
- AMP + CTP <-> ADP + CDP in the cytosol. adenylate kinase (CTP), encoded by 1138917.3.1058_17.peg.
- ATP + CDP <-> ADP + CTP in the cytosol. Nucleoside-Diphosphate Kinase (ATP:CDP) (EC 2.7.4.6), encoded by OKA_RS14690.
- CTP + Reduced thioredoxin -> dCTP + H2O + Oxidized thioredoxin in the cytosol. ribonucleoside-triphosphate reductase (CTP) (EC 1.17.4.2), encoded by OKA_RS18085.
- AMP + dCTP <-> ADP + dCDP in the cytosol. adenylate kinase (dCTP), encoded by 1138917.3.1058_17.peg.
- ATP + dCMP <-> ADP + dCDP in the cytosol. Cytidylate Kinase (dCMP) (EC 2.7.4.13, 2.7.4.14, 2.7.4.25), encoded by OKA_RS10730.
- ATP + dCDP <-> ADP + dCTP in the cytosol. Nucleoside-Diphosphate Kinase (ATP:dCDP) (EC 2.7.4.6), encoded by OKA_RS14690.
- CDP + Reduced thioredoxin -> dCDP + H2O + Oxidized thioredoxin in the cytosol. Ribonucleoside-Diphosphate Reductase (CDP) (EC 1.17.4.1), encoded by OKA_RS15960 and OKA_RS14600 and OKA_RS15955.
- ATP + 2-deoxyadenosine -> ADP + dAMP(2-) + H+ in the cytosol. Deoxyadenosine Kinase (EC 2.7.1.145, 2.7.1.74, 2.7.1.76), encoded by (OKA_RS14735 or OKA_RS12540 or OKA_RS13485) and (OKA_RS12540 or OKA_RS14735 or OKA_RS13485).
- ATP + dAMP(2-) <-> ADP + dADP in the cytosol. ATP:AMP Phosphotransferase Ec:2.7.4.11, encoded by OKA_RS11845.
- AMP + dATP <-> ADP + dADP in the cytosol. adenylate kinase (dATP), encoded by 1138917.3.1058_17.peg.
- dATP + GMP <-> dADP + GDP in the cytosol. guanylate kinase (GMPdATP) (EC 2.7.4.8), encoded by OKA_RS19680 or OKA_RS09195.
- ATP + dADP <-> ADP + dATP in the cytosol. Nucleoside-Diphosphate Kinase (ATP:dADP) (EC 2.7.4.6), encoded by OKA_RS14690.
- ATP + Deoxyuridine -> ADP + dUMP + H+ in the cytosol. Deoxyuridine Kinase (ATP:Deoxyuridine) (EC 2.7.1.145, 2.7.1.21), encoded by OKA_RS16635.
- dUMP + 5,10-Methylenetetrahydrofolate -> 7,8-Dihydrofolate + dTMP in the cytosol. Thymidylate Synthase (EC 2.1.1.45), encoded by 1138917.3.833_20.peg.
- ATP + dTMP -> ADP + dTDP in the cytosol. DTMP Kinase (EC 2.7.4.12, 2.7.4.13, 2.7.4.9), encoded by OKA_RS18125.
- AMP + dTTP <-> ADP + dTDP in the cytosol. adenylate kinase (dTTP), encoded by 1138917.3.1058_17.peg.
- ATP + dTDP <-> ADP + dTTP in the cytosol. Nucleoside-Diphosphate Kinase (ATP:dTDP) (EC 2.7.4.6), encoded by OKA_RS14690.
- Deoxyuridine + phosphate <-> 2-Deoxy-D-ribose 1-phosphate + uracil in the cytosol. Deoxyuridine Phosphorylase (EC 2.4.2.1, 2.4.2.2, 2.4.2.3, 2.4.2.4), encoded by (OKA_RS11685 or OKA_RS11680) or OKA_RS11640.
- ATP + GDP <-> ADP + GTP in the cytosol. Nucleoside-Diphosphate Kinase (ATP:GDP) (EC 2.7.4.6), encoded by OKA_RS14690.
- ATP + UDP <-> ADP + UTP in the cytosol. Nucleoside-Diphosphate Kinase (ATP:UDP) (EC 2.7.4.6), encoded by 1138917.3.1658_16.peg.
- ATP + Ammonium + UTP -> ADP + CTP + 2 H+ + phosphate in the cytosol. CTP Synthase (NH3) (EC 6.3.4.2), encoded by OKA_RS18255.
- Cytidine + UTP -> CMP + H+ + UDP in the cytosol. UTPcytidine 5-phosphotransferase (EC 2.7.1.48), encoded by OKA_RS12305.
- Reduced thioredoxin + UTP -> dUTP + H2O + Oxidized thioredoxin in the cytosol. ribonucleoside-triphosphate reductase (UTP) (EC 1.17.4.2), encoded by OKA_RS18085.
- AMP + dUTP <-> ADP + dUDP in the cytosol. adenylate kinase (dUTP), encoded by 1138917.3.1058_17.peg.
- ATP + dUDP <-> ADP + dUTP in the cytosol. Nucleoside-Diphosphate Kinase (ATP:dUDP) (EC 2.7.4.6), encoded by OKA_RS14690.
- AMP + UTP <-> ADP + UDP in the cytosol. Uridine triphosphate:AMP phosphotransferase (EC 2.7.4.10), encoded by 1138917.3.1058_17.peg.
- Adenosine + phosphate <-> Adenine + alpha-D-Ribose 1-phosphate in the cytosol. Purine-Nucleoside Phosphorylase (Adenosine) (EC 2.4.2.1), encoded by OKA_RS11685 or OKA_RS11680.
- Adenine + H2O + H+ -> Hypoxanthine + Ammonium in the cytosol. adenine deaminase (EC 3.5.4.2), encoded by OKA_RS15535.
- phosphate + xanthosine <-> alpha-D-Ribose 1-phosphate + Xanthine in the cytosol. Purine-Nucleoside Phosphorylase (Xanthosine) (EC 2.4.2.-, 2.4.2.1), encoded by OKA_RS11680 or OKA_RS11685.
- ADP + Reduced thioredoxin -> dADP + H2O + Oxidized thioredoxin in the cytosol. Ribonucleoside-Diphosphate Reductase (ADP) (EC 1.17.4.1), encoded by OKA_RS14600 and OKA_RS15960 and OKA_RS15955.
- GDP + Reduced thioredoxin -> dGDP + H2O + Oxidized thioredoxin in the cytosol. Ribonucleoside-Diphosphate Reductase (GDP) (EC 1.17.4.1), encoded by OKA_RS14600 and OKA_RS15960 and OKA_RS15955.
- AMP + dGTP <-> ADP + dGDP in the cytosol. adenylate kinase (dGTP), encoded by 1138917.3.1058_17.peg.
- ATP + dGMP <-> ADP + dGDP in the cytosol. Deoxyguanylate Kinase (dGMP:ATP) (EC 2.7.4.12, 2.7.4.13, 2.7.4.8), encoded by OKA_RS19680 or OKA_RS09195.
- ATP + dGDP <-> ADP + dGTP in the cytosol. Nucleoside-Diphosphate Kinase (ATP:dGDP) (EC 2.7.4.6), encoded by OKA_RS14690.
- dGTP + H2O -> Deoxyguanosine + triphosphate(5-) in the cytosol. Nucleoside triphosphate tripolyhydrolase (EC 3.1.5.1), encoded by OKA_RS14105.
- ATP + Deoxyguanosine -> ADP + dGMP + H+ in the cytosol. ATP:Deoxyguanosine 5-Phosphotransferase (EC 2.7.1.113), encoded by (OKA_RS12540 or OKA_RS14735 or OKA_RS13485) and (OKA_RS12540 or OKA_RS14735 or OKA_RS13485).
- AMP + triphosphate(5-) <-> ADP + Diphosphate in the cytosol. adenylate kinase (Inorganic triphosphate) (EC 2.7.4.3), encoded by OKA_RS11845.
- Reduced thioredoxin + UDP -> dUDP + H2O + Oxidized thioredoxin in the cytosol. Ribonucleoside-Diphosphate Reductase (UDP) (EC 1.17.4.1), encoded by OKA_RS15960 and OKA_RS14600 and OKA_RS15955.
- ATP + Reduced thioredoxin -> dATP + H2O + Oxidized thioredoxin in the cytosol. ribonucleoside-triphosphate reductase (ATP) (EC 1.17.4.2), encoded by OKA_RS18085.
- GTP + Reduced thioredoxin -> dGTP + H2O + Oxidized thioredoxin in the cytosol. ribonucleoside-triphosphate reductase (GTP) (EC 1.17.4.2), encoded by OKA_RS18085.
- ATP + Thymidine -> ADP + dTMP + H+ in the cytosol. Thymidine Kinase (ATP:Thymidine) (EC 2.7.1.145, 2.7.1.21), encoded by OKA_RS16635.
- ATP + UMP -> ADP + UDP in the cytosol. uridylate kinase (UMP) (EC 2.7.4.22), encoded by 1138917.3.276_15.peg.
- L-aspartate + GTP + IMP -> N6-(1,2-Dicarboxyethyl)-AMP + GDP + 2 H+ + phosphate in the cytosol. Adenylosuccinate Synthase (EC 6.3.4.4), encoded by 1138917.3.987.peg.
- Cytidine + ITP(3-) -> CMP + H+ + IDP(3-) in the cytosol. ITPcytidine 5-phosphotransferase (EC 2.7.4.14), encoded by OKA_RS10730.
- ATP + IDP(3-) <-> ADP + ITP(3-) in the cytosol. Nucleoside-Diphosphate Kinase (ATP:IDP) (EC 2.7.4.6), encoded by OKA_RS14690.
- ATP + GMP <-> ADP + GDP in the cytosol. Guanylate Kinase (GMP:ATP) (EC 2.7.4.8), encoded by OKA_RS19680 or OKA_RS09195.
- GMP + 2 H+ + NADPH -> IMP + NADP+ + Ammonium in the cytosol. GMP Reductase (EC 1.7.1.7), encoded by 1138917.3.733.peg.
- H2O + IMP + NAD+ -> H+ + NADH + Xanthosine 5-phosphate in the cytosol. IMP Dehydrogenase (EC 1.1.1.205), encoded by 1138917.3.1010_19.peg.
- ATP + L-glutamine + H2O + Xanthosine 5-phosphate -> AMP + L-glutamate + GMP + 2 H+ + Diphosphate in the cytosol. GMP Synthase (EC 6.3.5.2), encoded by 1138917.3.959_17.peg.

Genes: OKA_RS15535, 1138917.3.1058_17.peg, OKA_RS11845, OKA_RS15720, OKA_RS15135, OKA_RS11600, 1138917.3.987.peg, OKA_RS18255, OKA_RS12305, OKA_RS10730, OKA_RS14735, OKA_RS12540, OKA_RS13485, OKA_RS19680, OKA_RS09195, OKA_RS18125, OKA_RS16635, OKA_RS11685, OKA_RS11680, OKA_RS11640, 1138917.3.733.peg, 1138917.3.959_17.peg, 1138917.3.1010_19.peg, OKA_RS14690, 1138917.3.1658_16.peg, OKA_RS14105, OKA_RS14600, OKA_RS15960, OKA_RS15955, OKA_RS18085, 1138917.3.833_20.peg, 1138917.3.276_15.peg